# Mismatch repair - Caballeronia sp. NK8
KEGG pathway cabk03430
Organism: Caballeronia sp. NK8 (Prokaryotes > Bacteria > Betaproteobacteria > Caballeronia)
Derived from the reference map by orthology, which does not show that the pathway is active here.
Class: Genetic Information Processing > Replication and repair

DNA mismatch repair (MMR) is a highly conserved biological pathway that plays a key role in maintaining genomic stability. MMR corrects DNA mismatches generated during DNA replication, thereby preventing mutations from becoming permanent in dividing cells. MMR also suppresses homologous recombination and was recently shown to play a role in DNA damage signaling. Defects in MMR are associated with genome-wide instability, predisposition to certain types of cancer including HNPCC, resistance to certain chemotherapeutic agents, and abnormalities in meiosis and sterility in mammalian systems. The Escherichia coli MMR pathway has been extensively studied and is well characterized. In E. coli, the mismatch-activated MutS-MutL-ATP complex licenses MutH to incise the nearest unmethylated GATC sequence. UvrD and an exonuclease generate a gap. This gap is filled by pol III and DNA ligase. The GATC sites are then methylated by Dam. Several human MMR proteins have been identified based on their homology to E. coli MMR proteins. These include human homologs of MutS and MutL. Although E. coli MutS and MutL proteins are homodimers, human MutS and MutL homologs are heterodimers. The role of hemimethylated dGATC sites as a signal for strand discrimination is not conserved from E. coli to human. Human MMR is presumed to be nick-directed in vivo, and is thought to discriminate daughter and template strands using a strand-specific nick.

Genes:
  mutS (NK8_18140): DNA mismatch repair protein MutS [K03555]
  mutL (NK8_04250): DNA mismatch repair endonuclease MutL [K03572]
  NK8_18840: UvrD-helicase domain-containing protein [K03657; EC 5.6.2.4]
  NK8_20300: UvrD-helicase domain-containing protein [K03657; EC 5.6.2.4]
  NK8_22410: exodeoxyribonuclease VII large subunit [K03601; EC 3.1.11.6]
  NK8_31170: exodeoxyribonuclease VII small subunit [K03602; EC 3.1.11.6]
  recJ (NK8_18420): single-stranded-DNA-specific exonuclease RecJ [K07462; EC 3.1.-.-]
  ssb (NK8_02610): single-stranded DNA-binding protein [K03111]
  ssb (NK8_75150): single-stranded DNA-binding protein [K03111]
  ssb (NK8_86050): single-stranded DNA-binding protein [K03111]
  dnaE (NK8_08960): DNA polymerase III subunit alpha [K02337; EC 2.7.7.7]
  NK8_00020: DNA polymerase III subunit beta [K02338; EC 2.7.7.7]
  NK8_16300: DNA polymerase III subunit gamma/tau [K02343; EC 2.7.7.7]
  NK8_23230: DNA polymerase III subunit delta [K02340; EC 2.7.7.7]
  NK8_14260: DNA polymerase III subunit delta' [K02341; EC 2.7.7.7]
  NK8_07420: DNA polymerase III subunit epsilon [K02342; EC 2.7.7.7]
  dnaQ (NK8_19570): DNA polymerase III subunit epsilon [K02342; EC 2.7.7.7]
  NK8_40120: ethanolamine utilization protein [K02342; EC 2.7.7.7]
  NK8_06540: DNA polymerase III subunit chi [K02339; EC 2.7.7.7]
  ligA (NK8_11370): NAD-dependent DNA ligase LigA [K01972; EC 6.5.1.2]
